Heme synthesis in Escherichia coli EC1863
Subsystem of AGORA2 Escherichia coli EC1863, a genome-scale metabolic model of Escherichia coli EC1863, version 2.01. It holds 9 reactions and 11 genes.

reaction | equation | compartment | EC | gene rule | PMID
FCLTc: Ferrochelatase, Cytosol | Fe2+ + Protoporphyrin -> 2 H+ + Protoheme | cytosol | - | ECEC1863_RS23200 | -
HEMEOS: Heme O synthase | Farnesyl diphosphate + H2O + Protoheme -> Heme O + Diphosphate | cytosol | 2.5.1.- | ECEC1863_RS23430 | -
G1SAT: glutamate-1-semialdehyde aminotransferase | L-Glutamate 1-semialdehyde <-> 5-Amino-4-oxopentanoate | cytosol | 5.4.3.8 | ECEC1863_RS00560 | -
PPBNGS: Porphobilinogen Synthase | 2 5-Amino-4-oxopentanoate -> 2 H2O + H+ + Porphobilinogen | cytosol | 4.2.1.24 | ECEC1863_RS23725 | -
HMBS: Hydroxymethylbilane Synthase | H2O + 4 Porphobilinogen -> Hydroxymethylbilane + 4 Ammonium | cytosol | 2.5.1.61, 4.3.1.8 | ECEC1863_RS04215 | -
UPP3S: Uroporphyrinogen-Iii Synthase | Hydroxymethylbilane -> H2O + Uroporphyrinogen III | cytosol | 4.2.1.75 | (WP_000026069.1 or ECEC1863_RS04220) or (WP_001275870.1 or ECEC1863_RS23900) | -
UPPDC1: Uroporphyrinogen Decarboxylase (Uroporphyrinogen Iii) | 4 H+ + Uroporphyrinogen III -> 4 CO2 + Coproporphyrinogen III | cytosol | 4.1.1.37 | ECEC1863_RS03265 | -
CPPPGO: Coproporphyrinogen Oxidase (O2 Required) | Coproporphyrinogen III + 2 H+ + O2 -> 2 CO2 + 2 H2O + Protoporphyrinogen IX | cytosol | 1.3.3.3 | ECEC1863_RS11070 | -
UPPDC2b: uroporphyrinogen decarboxylase (uroporphyrinogen I) | UroporphyrinogenI + 4 H+ -> 4 CO2 + Coproporphyrinogen I | cytosol | 4.1.1.37 | ECEC1863_RS03265 | -